Glyoxylate and dicarboxylate metabolism in Staphylococcus aureus M1126
Subsystem of AGORA2 Staphylococcus aureus M1126, a genome-scale metabolic model of Staphylococcus aureus M1126, version 2.01. It holds 6 reactions and 8 genes.

1. Formate Dehydrogenase (FDH), EC 1.2.1.2
   Formate + NAD+ → CO2 + NADH  (cytosol)
   Genes: WW7_RS15100 or WW7_RS04650 or WW7_RS14960
   Rhea 15988; KEGG R00519; MetaNetX MNXR99475

2. Glycoaldehyde:CO2 ligase (GCALDL), EC 4.1.1.40
   CO2 + glycolaldehyde → H+ + 3-hydroxypyruvate  (cytosol)
   MetaNetX MNXR3013

3. Glyoxylate Oxidase (GLXO1)
   glyoxylate + H2O + NAD+ → 2 H+ + NADH + oxalate(2-)  (cytosol)
   Genes: WW7_RS13250 or WW7_RS14185
   MetaNetX MNXR100304

4. Glycolate dehydrogenase (NAD) (GLYCLTDx), EC 1.1.1.26
   glyoxylate + H+ + NADH → glycolate + NAD+  (cytosol)
   Genes: (WW7_RS15075 or WW7_RS08235) and (WW7_RS08235 or WW7_RS15075)
   MetaNetX MNXR2759

5. Glycolate Dehydrogenase (NADP) (GLYCLTDy), EC 1.1.1.79
   glyoxylate + H+ + NADPH → glycolate + NADP+  (cytosol)
   Genes: (WW7_RS08235 or WW7_RS15075) and (WW7_RS08235 or WW7_RS15075)
   Rhea 10995; KEGG R00465; MetaNetX MNXR100332

6. Phosphoglycolate Phosphatase (PGLYCP), EC 3.1.3.18
   2-phosphonatoglycolate(3-) + H2O → glycolate + phosphate  (cytosol)
   Genes: WW7_RS15155
   MetaNetX MNXR4193